Fatty acid elongation in Erwinia billingiae Eb661
Subsystem of KBase model GCF_000196615.1, a genome-scale metabolic model of Erwinia billingiae Eb661. It holds 17 reactions and 4 genes.
The model file names no subsystems; reactions are grouped by the subsystem or pathway that their identifiers have in BiGG, VMH, KEGG or MetaCyc, so a group may be only a fragment of its pathway.

reaction | equation | compartment | EC | gene rule | PMID
rxn03239_c0: (S)-3-Hydroxyhexadecanoyl-CoA:NAD+ oxidoreductase | NAD + (S)-3-Hydroxyhexadecanoyl-CoA <=> NADH + H+ + 3-Oxopalmitoyl-CoA | cytosol | 1.1.1.211, 1.1.1.35 | fadJ [EBC_RS17390] and fadB [EBC_RS02670] | -
rxn02804_c0: myristoyl-CoA:acetylCoA C-myristoyltransferase | Acetyl-CoA + Myristoyl-CoA <=> CoA + 3-Oxopalmitoyl-CoA | cytosol | 2.3.1.155, 2.3.1.16 | fadI [EBC_RS17395] and fadA [EBC_RS02665] | -
rxn03248_c0: Hexanoyl-CoA:acetyl-CoA C-acyltransferase | Acetyl-CoA + Hexanoyl-CoA <=> CoA + 3-Oxooctanoyl-CoA | cytosol | 2.3.1.16 | fadI [EBC_RS17395] and fadA [EBC_RS02665] | -
rxn03246_c0: (S)-Hydroxyoctanoyl-CoA:NAD+ oxidoreductase | NAD + (S)-Hydroxyoctanoyl-CoA <=> NADH + H+ + 3-Oxooctanoyl-CoA | cytosol | 1.1.1.211, 1.1.1.35 | fadJ [EBC_RS17390] and fadB [EBC_RS02670] | -
rxn03245_c0: (S)-Hydroxydecanoyl-CoA hydro-lyase | (S)-Hydroxydecanoyl-CoA <=> H2O + (2E)-Decenoyl-CoA | cytosol | 4.2.1.17, 4.2.1.74 | fadJ [EBC_RS17390] and fadB [EBC_RS02670] | -
rxn02911_c0: (S)-3-Hydroxydodecanoyl-CoA hydro-lyase | (S)-3-Hydroxydodecanoyl-CoA <=> H2O + (2E)-Dodecenoyl-CoA | cytosol | 4.2.1.17, 4.2.1.74 | fadJ [EBC_RS17390] and fadB [EBC_RS02670] | -
rxn06777_c0: (S)-3-Hydroxytetradecanoyl-CoA:NAD+ oxidoreductase | NAD + (S)-3-Hydroxytetradecanoyl-CoA <=> NADH + H+ + 3-Oxotetradecanoyl-CoA | cytosol | 1.1.1.211, 1.1.1.35 | fadJ [EBC_RS17390] and fadB [EBC_RS02670] | -
rxn06510_c0: Lauroyl-CoA:acetyl-CoA C-acyltransferase | Acetyl-CoA + Lauroyl-CoA <=> CoA + 3-Oxotetradecanoyl-CoA | cytosol | 2.3.1.16 | fadI [EBC_RS17395] and fadA [EBC_RS02665] | -
rxn03240_c0: (S)-3-Hydroxyhexadecanoyl-CoA hydro-lyase | (S)-3-Hydroxyhexadecanoyl-CoA <=> H2O + (2E)-Hexadecenoyl-CoA | cytosol | 4.2.1.17, 4.2.1.74 | fadJ [EBC_RS17390] and fadB [EBC_RS02670] | -
rxn03244_c0: (S)-Hydroxydecanoyl-CoA:NAD+ oxidoreductase | NAD + (S)-Hydroxydecanoyl-CoA <=> NADH + H+ + 3-Oxodecanoyl-CoA | cytosol | 1.1.1.211, 1.1.1.35 | fadJ [EBC_RS17390] and fadB [EBC_RS02670] | -
rxn02680_c0: Octanoyl-CoA:acetyl-CoA C-acyltransferase | Acetyl-CoA + Octanoyl-CoA <=> CoA + 3-Oxodecanoyl-CoA | cytosol | 2.3.1.16 | fadI [EBC_RS17395] and fadA [EBC_RS02665] | -
rxn03247_c0: (S)-Hydroxyoctanoyl-CoA hydro-lyase | (S)-Hydroxyoctanoyl-CoA <=> H2O + (2E)-Octenoyl-CoA | cytosol | 4.2.1.17, 4.2.1.74 | fadJ [EBC_RS17390] and fadB [EBC_RS02670] | -
rxn03243_c0: Decanoyl-CoA:acetyl-CoA C-acyltransferase | Acetyl-CoA + Decanoyl-CoA <=> CoA + 3-Oxododecanoyl-CoA | cytosol | 2.3.1.16 | fadA [EBC_RS02665] and fadI [EBC_RS17395] | -
rxn03242_c0: (S)-3-Hydroxydodecanoyl-CoA:NAD+ oxidoreductase | NAD + (S)-3-Hydroxydodecanoyl-CoA <=> NADH + H+ + 3-Oxododecanoyl-CoA | cytosol | 1.1.1.211, 1.1.1.35 | fadJ [EBC_RS17390] and fadB [EBC_RS02670] | -
rxn03249_c0: (S)-Hydroxyhexanoyl-CoA:NAD+ oxidoreductase | NAD + (S)-Hydroxyhexanoyl-CoA <=> NADH + H+ + 3-Oxohexanoyl-CoA | cytosol | 1.1.1.211, 1.1.1.35 | fadJ [EBC_RS17390] and fadB [EBC_RS02670] | -
rxn00874_c0: butanoyl-CoA:acetyl-CoA C-butanoyltransferase | Acetyl-CoA + Butyryl-CoA <=> CoA + 3-Oxohexanoyl-CoA | cytosol | 2.3.1.16, 2.3.1.9 | (fadI [EBC_RS17395] and fadA [EBC_RS02665]) or (fadA [EBC_RS02665] and fadI [EBC_RS17395]) | -
rxn03241_c0: (S)-3-Hydroxytetradecanoyl-CoA hydro-lyase | (S)-3-Hydroxytetradecanoyl-CoA <=> H2O + (2E)-Tetradecenoyl-CoA | cytosol | 4.2.1.17, 4.2.1.74 | fadJ [EBC_RS17390] and fadB [EBC_RS02670] | -